BR_RA (itsamit/BovineGut): Fatty acid elongation
Organism: an organism or community that the file does not name
12 reactions and 2 genes.
The model file names no subsystems; reactions are grouped by the subsystem or pathway that their identifiers have in BiGG, VMH, KEGG or MetaCyc, so a group may be only a fragment of its pathway.

1. (S)-3-Hydroxyhexadecanoyl-CoA:NAD+ oxidoreductase, EC 1.1.1.211, 1.1.1.35
   NAD + (S)-3-Hydroxyhexadecanoyl-CoA ⇌ NADH + 3-Oxopalmitoyl-CoA + H+  (c0ra)
   Genes: ((fig|6666666.1104744.peg.2092) and unknown gene) or fig|6666666.1104744.peg.2092

2. (S)-Hydroxydecanoyl-CoA hydro-lyase, EC 4.2.1.17, 4.2.1.74
   (S)-Hydroxydecanoyl-CoA ⇌ (2E)-Decenoyl-CoA + H2O  (c0ra)
   Genes: fig|6666666.1104744.peg.2088

3. (S)-3-Hydroxydodecanoyl-CoA hydro-lyase, EC 4.2.1.17, 4.2.1.74
   (S)-3-Hydroxydodecanoyl-CoA ⇌ (2E)-Dodecenoyl-CoA + H2O  (c0ra)
   Genes: fig|6666666.1104744.peg.2088

4. (S)-3-Hydroxytetradecanoyl-CoA:NAD+ oxidoreductase, EC 1.1.1.211, 1.1.1.35
   (S)-3-Hydroxytetradecanoyl-CoA + NAD ⇌ 3-Oxotetradecanoyl-CoA + NADH + H+  (c0ra)
   Genes: ((fig|6666666.1104744.peg.2092) and unknown gene) or fig|6666666.1104744.peg.2092

5. (S)-3-Hydroxyhexadecanoyl-CoA hydro-lyase, EC 4.2.1.17, 4.2.1.74
   (S)-3-Hydroxyhexadecanoyl-CoA ⇌ (2E)-Hexadecenoyl-CoA + H2O  (c0ra)
   Genes: fig|6666666.1104744.peg.2088

6. (S)-Hydroxydecanoyl-CoA:NAD+ oxidoreductase, EC 1.1.1.211, 1.1.1.35
   NAD + (S)-Hydroxydecanoyl-CoA ⇌ 3-Oxodecanoyl-CoA + NADH + H+  (c0ra)
   Genes: ((fig|6666666.1104744.peg.2092) and unknown gene) or fig|6666666.1104744.peg.2092

7. (S)-Hydroxyoctanoyl-CoA hydro-lyase, EC 4.2.1.17, 4.2.1.74
   (S)-Hydroxyoctanoyl-CoA ⇌ (2E)-Octenoyl-CoA + H2O  (c0ra)
   Genes: fig|6666666.1104744.peg.2088

8. (3S)-3-Hydroxyacyl-CoA:NAD+ oxidoreductase, EC 1.1.1.-, 1.1.1.211, 1.1.1.35
   (S)-3-Hydroxyacyl-CoA + NAD ⇌ 3-Oxoacyl-CoA + NADH + H+  (c0ra)
   Genes: fig|6666666.1104744.peg.2092

9. (S)-Hydroxyhexanoyl-CoA:NAD+ oxidoreductase, EC 1.1.1.211, 1.1.1.35
   (S)-Hydroxyhexanoyl-CoA + NAD ⇌ 3-Oxohexanoyl-CoA + NADH + H+  (c0ra)
   Genes: ((fig|6666666.1104744.peg.2092) and unknown gene) or fig|6666666.1104744.peg.2092

10. (S)-3-Hydroxydodecanoyl-CoA:NAD+ oxidoreductase, EC 1.1.1.211, 1.1.1.35
   NAD + (S)-3-Hydroxydodecanoyl-CoA ⇌ 3-Oxododecanoyl-CoA + NADH + H+  (c0ra)
   Genes: ((fig|6666666.1104744.peg.2092) and unknown gene) or fig|6666666.1104744.peg.2092

11. (S)-3-Hydroxytetradecanoyl-CoA hydro-lyase, EC 4.2.1.17, 4.2.1.74
   (S)-3-Hydroxytetradecanoyl-CoA ⇌ (2E)-Tetradecenoyl-CoA + H2O  (c0ra)
   Genes: fig|6666666.1104744.peg.2088

12. (S)-Hydroxyoctanoyl-CoA:NAD+ oxidoreductase, EC 1.1.1.211, 1.1.1.35
   NAD + (S)-Hydroxyoctanoyl-CoA ⇌ 3-Oxooctanoyl-CoA + NADH + H+  (c0ra)
   Genes: (unknown gene and (fig|6666666.1104744.peg.2092)) or fig|6666666.1104744.peg.2092

Genes: fig|6666666.1104744.peg.2092, fig|6666666.1104744.peg.2088